One subsystem of AalgeraePRA109 (maureencarey/paradigm), a genome-scale metabolic model of an organism or community that the file does not name: 3 reactions and 1 gene.
The model file names no subsystems; reactions are grouped by the subsystem or pathway that their identifiers have in BiGG, VMH, KEGG or MetaCyc, so a group may be only a fragment of its pathway.

1. Pyridoxamine:oxygen oxidoreductase (deaminating), EC 1.4.3.5
   H2O + O2 + Pyridoxamine → Hydrogen peroxide + Ammonium + Pyridoxal  (cytoplasm)
   Genes: H311_01781-t26_1-p1

2. Pyridoxine oxidase, EC 1.1.3.12, 1.4.3.5
   O2 + Pyridoxine → Hydrogen peroxide + Pyridoxal  (cytoplasm)
   Genes: H311_01781-t26_1-p1

3. Pyridoxamine-pyruvic transaminase
   Pyridoxamine + Pyruvate → L-Alanine + Pyridoxal  (cytoplasm)

Subsystem: Vitamin B6 metabolism